Peptostreptococcaceae_MAG_01__testmultiplegenomes_RAST_fbamodel_SEED_model (TheMEMOLab/SalmonMicrobialGenomeAtlas_SMGA): Transport
Organism: an organism or community that the file does not name
110 reactions and 64 genes.
The model file names no subsystems; reactions are grouped by the subsystem or pathway that their identifiers have in BiGG, VMH, KEGG or MetaCyc, so a group may be only a fragment of its pathway.

1. phosphate transporting ATPase, EC 3.6.3.27, 3.A.1.7.-, 7.3.2.1
   H2O [cytosol_0] + ATP [cytosol_0] + Phosphate [extracellular_0] => ADP [cytosol_0] + 2 Phosphate [cytosol_0] + H+ [cytosol_0]
   Genes: Peptostreptococcaceae_MAG_01__testmultiplegenomes.RAST.CDS.1352 or (Peptostreptococcaceae_MAG_01__testmultiplegenomes.RAST.CDS.312 or Peptostreptococcaceae_MAG_01__testmultiplegenomes.RAST.CDS.667 or Peptostreptococcaceae_MAG_01__testmultiplegenomes.RAST.CDS.676 or Peptostreptococcaceae_MAG_01__testmultiplegenomes.RAST.CDS.135)

2. phosphate transport inout via three Na plus symporter, EC 2.A.58.-.-
   Phosphate [extracellular_0] + 3 Na+ [extracellular_0] => Phosphate [cytosol_0] + 3 Na+ [cytosol_0]
   Genes: Peptostreptococcaceae_MAG_01__testmultiplegenomes.RAST.CDS.665

3. sulfate transport in via proton symport, EC 2.A.53.-.-
   Sulfate [extracellular_0] + H+ [extracellular_0] <=> Sulfate [cytosol_0] + H+ [cytosol_0]
   Genes: Peptostreptococcaceae_MAG_01__testmultiplegenomes.RAST.CDS.2030

4. O2 transport via diffusion
   O2 [extracellular_0] => O2 [cytosol_0]
   Genes: unknown gene

5. CO2 transporter via diffusion
   CO2 [extracellular_0] <=> CO2 [cytosol_0]
   Genes: unknown gene

6. Methane Transport
   Methane [extracellular_0] <=> Methane [cytosol_0]
   Genes: unknown gene

7. Proton sodium antiport
   2 H+ [cytosol_0] + Na+ [extracellular_0] <=> 2 H+ [extracellular_0] + Na+ [cytosol_0]
   Genes: Peptostreptococcaceae_MAG_01__testmultiplegenomes.RAST.CDS.142 or ((Peptostreptococcaceae_MAG_01__testmultiplegenomes.RAST.CDS.627 or Peptostreptococcaceae_MAG_01__testmultiplegenomes.RAST.CDS.1993) and Peptostreptococcaceae_MAG_01__testmultiplegenomes.RAST.CDS.1505) or (Peptostreptococcaceae_MAG_01__testmultiplegenomes.RAST.CDS.627 or Peptostreptococcaceae_MAG_01__testmultiplegenomes.RAST.CDS.1993) or Peptostreptococcaceae_MAG_01__testmultiplegenomes.RAST.CDS.1663 or Peptostreptococcaceae_MAG_01__testmultiplegenomes.RAST.CDS.1009 or Peptostreptococcaceae_MAG_01__testmultiplegenomes.RAST.CDS.1010 or Peptostreptococcaceae_MAG_01__testmultiplegenomes.RAST.CDS.2245 or Peptostreptococcaceae_MAG_01__testmultiplegenomes.RAST.CDS.704 or Peptostreptococcaceae_MAG_01__testmultiplegenomes.RAST.CDS.391 or Peptostreptococcaceae_MAG_01__testmultiplegenomes.RAST.CDS.1026 or Peptostreptococcaceae_MAG_01__testmultiplegenomes.RAST.CDS.1493

8. hydrogen transport via diffusion (extracellular to periplasm)
   H2 [cytosol_0] <=> H2 [extracellular_0]
   Genes: unknown gene

9. H2Ot5
   H2O [extracellular_0] <=> H2O [cytosol_0]
   Genes: unknown gene

10. Lead (Pb+2) ABC transporter
   H2O [cytosol_0] + ATP [cytosol_0] + Pb [cytosol_0] => ADP [cytosol_0] + Phosphate [cytosol_0] + H+ [cytosol_0] + Pb [extracellular_0]
   Genes: Peptostreptococcaceae_MAG_01__testmultiplegenomes.RAST.CDS.43 or Peptostreptococcaceae_MAG_01__testmultiplegenomes.RAST.CDS.282 or Peptostreptococcaceae_MAG_01__testmultiplegenomes.RAST.CDS.354 or Peptostreptococcaceae_MAG_01__testmultiplegenomes.RAST.CDS.1013 or Peptostreptococcaceae_MAG_01__testmultiplegenomes.RAST.CDS.49

11. arsenobetaine transport in via proton symport
   H+ [extracellular_0] + ARSENOBETAINE [extracellular_0] <=> H+ [cytosol_0] + ARSENOBETAINE [cytosol_0]
   Genes: Peptostreptococcaceae_MAG_01__testmultiplegenomes.RAST.CDS.348 or Peptostreptococcaceae_MAG_01__testmultiplegenomes.RAST.CDS.577

12. oligopeptide transporting ATPase, EC 3.6.3.23, 3.A.1.5.-
   H2O [cytosol_0] + ATP [cytosol_0] + L-alanylglycine [extracellular_0] => ADP [cytosol_0] + Phosphate [cytosol_0] + H+ [cytosol_0] + L-alanylglycine [cytosol_0]
   Genes: Peptostreptococcaceae_MAG_01__testmultiplegenomes.RAST.CDS.1817 or Peptostreptococcaceae_MAG_01__testmultiplegenomes.RAST.CDS.1785 or Peptostreptococcaceae_MAG_01__testmultiplegenomes.RAST.CDS.2247

13. Dipeptide transport via ABC system (ala-thr), EC 3.A.1.5.-
   H2O [cytosol_0] + ATP [cytosol_0] + ala-L-Thr-L [extracellular_0] => ADP [cytosol_0] + Phosphate [cytosol_0] + H+ [cytosol_0] + ala-L-Thr-L [cytosol_0]
   Genes: Peptostreptococcaceae_MAG_01__testmultiplegenomes.RAST.CDS.1817 or Peptostreptococcaceae_MAG_01__testmultiplegenomes.RAST.CDS.1785 or Peptostreptococcaceae_MAG_01__testmultiplegenomes.RAST.CDS.2247

14. Dipeptide transport via ABC system (ala-glu), EC 3.A.1.5.-
   H2O [cytosol_0] + ATP [cytosol_0] + ala-L-glu-L [extracellular_0] => ADP [cytosol_0] + Phosphate [cytosol_0] + H+ [cytosol_0] + ala-L-glu-L [cytosol_0]
   Genes: Peptostreptococcaceae_MAG_01__testmultiplegenomes.RAST.CDS.1817 or Peptostreptococcaceae_MAG_01__testmultiplegenomes.RAST.CDS.1785 or Peptostreptococcaceae_MAG_01__testmultiplegenomes.RAST.CDS.2247

15. Cadmium translocating P type ATPase, EC 3.6.3.3, 3.6.3.46, 3.A.3.-.-
   H2O [cytosol_0] + ATP [cytosol_0] + Cd2+ [cytosol_0] => ADP [cytosol_0] + Phosphate [cytosol_0] + H+ [cytosol_0] + Cd2+ [extracellular_0]
   Genes: Peptostreptococcaceae_MAG_01__testmultiplegenomes.RAST.CDS.49 or Peptostreptococcaceae_MAG_01__testmultiplegenomes.RAST.CDS.354 or Peptostreptococcaceae_MAG_01__testmultiplegenomes.RAST.CDS.282 or Peptostreptococcaceae_MAG_01__testmultiplegenomes.RAST.CDS.1013 or Peptostreptococcaceae_MAG_01__testmultiplegenomes.RAST.CDS.43

16. Cob(1)alamin transport via ABC system (periplasm), EC 3.6.3.33
   H2O [cytosol_0] + ATP [cytosol_0] + Cbl [extracellular_0] => ADP [cytosol_0] + Phosphate [cytosol_0] + H+ [cytosol_0] + Cbl [cytosol_0]
   Genes: Peptostreptococcaceae_MAG_01__testmultiplegenomes.RAST.CDS.1402 or Peptostreptococcaceae_MAG_01__testmultiplegenomes.RAST.CDS.1405

17. oligopeptide transporting ATPase, EC 3.6.3.23, 3.A.1.5.-
   H2O [cytosol_0] + ATP [cytosol_0] + Cys-Gly [extracellular_0] => ADP [cytosol_0] + Phosphate [cytosol_0] + H+ [cytosol_0] + Cys-Gly [cytosol_0]
   Genes: Peptostreptococcaceae_MAG_01__testmultiplegenomes.RAST.CDS.1817 or Peptostreptococcaceae_MAG_01__testmultiplegenomes.RAST.CDS.2249 or Peptostreptococcaceae_MAG_01__testmultiplegenomes.RAST.CDS.1785 or Peptostreptococcaceae_MAG_01__testmultiplegenomes.RAST.CDS.2247

18. nickel transport via ABC system, EC 3.6.3.24, 7.2.2.i
   H2O [cytosol_0] + ATP [cytosol_0] + Ni2+ [extracellular_0] => ADP [cytosol_0] + Phosphate [cytosol_0] + H+ [cytosol_0] + Ni2+ [cytosol_0]
   Genes: Peptostreptococcaceae_MAG_01__testmultiplegenomes.RAST.CDS.2251

19. potassium irreversible transport via proton symporter, EC 2.A.37.-.-
   H+ [extracellular_0] + K+ [extracellular_0] <=> H+ [cytosol_0] + K+ [cytosol_0]
   Genes: Peptostreptococcaceae_MAG_01__testmultiplegenomes.RAST.CDS.722 or Peptostreptococcaceae_MAG_01__testmultiplegenomes.RAST.CDS.721

20. oligopeptide transporting ATPase, EC 3.6.3.23, 3.A.1.5.-
   H2O [cytosol_0] + ATP [cytosol_0] + Gly-Met [extracellular_0] => ADP [cytosol_0] + Phosphate [cytosol_0] + H+ [cytosol_0] + Gly-Met [cytosol_0]
   Genes: Peptostreptococcaceae_MAG_01__testmultiplegenomes.RAST.CDS.1817 or Peptostreptococcaceae_MAG_01__testmultiplegenomes.RAST.CDS.1785 or Peptostreptococcaceae_MAG_01__testmultiplegenomes.RAST.CDS.2247

21. zinc transport via ABC system, EC 3.A.1.15.-, 7.2.2.s
   H2O [cytosol_0] + ATP [cytosol_0] + Zn2+ [extracellular_0] => ADP [cytosol_0] + Phosphate [cytosol_0] + Zn2+ [cytosol_0] + H+ [cytosol_0]
   Genes: Peptostreptococcaceae_MAG_01__testmultiplegenomes.RAST.CDS.1780 or Peptostreptococcaceae_MAG_01__testmultiplegenomes.RAST.CDS.1778 or Peptostreptococcaceae_MAG_01__testmultiplegenomes.RAST.CDS.1779

22. choline transport via ABC system
   H2O [cytosol_0] + ATP [cytosol_0] + Choline [extracellular_0] => ADP [cytosol_0] + Phosphate [cytosol_0] + H+ [cytosol_0] + Choline [cytosol_0]
   Genes: Peptostreptococcaceae_MAG_01__testmultiplegenomes.RAST.CDS.1026

23. choline transport via proton symport (periplasm)
   H+ [extracellular_0] + Choline [extracellular_0] <=> H+ [cytosol_0] + Choline [cytosol_0]
   Genes: Peptostreptococcaceae_MAG_01__testmultiplegenomes.RAST.CDS.1738

24. oligopeptide transporting ATPase, EC 3.6.3.23, 3.A.1.5.-
   H2O [cytosol_0] + ATP [cytosol_0] + ala-L-asp-L [extracellular_0] => ADP [cytosol_0] + Phosphate [cytosol_0] + H+ [cytosol_0] + ala-L-asp-L [cytosol_0]
   Genes: Peptostreptococcaceae_MAG_01__testmultiplegenomes.RAST.CDS.1817 or Peptostreptococcaceae_MAG_01__testmultiplegenomes.RAST.CDS.1785 or Peptostreptococcaceae_MAG_01__testmultiplegenomes.RAST.CDS.2247

25. Transport of deoxycytidine extracellular
   H+ [extracellular_0] + Deoxycytidine [extracellular_0] <=> H+ [cytosol_0] + Deoxycytidine [cytosol_0]
   Genes: Peptostreptococcaceae_MAG_01__testmultiplegenomes.RAST.CDS.415

26. Galactitol transport via PEP:Pyr PTS
   Phosphoenolpyruvate [cytosol_0] + Dulcose [extracellular_0] <=> Pyruvate [cytosol_0] + Galactitol 1-phosphate [cytosol_0]
   Genes: Peptostreptococcaceae_MAG_01__testmultiplegenomes.RAST.CDS.552 or Peptostreptococcaceae_MAG_01__testmultiplegenomes.RAST.CDS.550

27. D-mannose transport via PEP:Pyr PTS
   Phosphoenolpyruvate [cytosol_0] + D-Mannose [extracellular_0] <=> Pyruvate [cytosol_0] + D-mannose-6-phosphate [cytosol_0]
   Genes: Peptostreptococcaceae_MAG_01__testmultiplegenomes.RAST.CDS.833 or Peptostreptococcaceae_MAG_01__testmultiplegenomes.RAST.CDS.1829 or Peptostreptococcaceae_MAG_01__testmultiplegenomes.RAST.CDS.1829 or Peptostreptococcaceae_MAG_01__testmultiplegenomes.RAST.CDS.1828

28. 2-dehydro-3-deoxy-D-gluconate transport via proton symport, reversible
   H+ [extracellular_0] + 2-keto-3-deoxygluconate [extracellular_0] <=> H+ [cytosol_0] + 2-keto-3-deoxygluconate [cytosol_0]
   Genes: Peptostreptococcaceae_MAG_01__testmultiplegenomes.RAST.CDS.170

29. Gly-Phe ABC transporters, EC 3.A.1.5.-
   H2O [cytosol_0] + ATP [cytosol_0] + Gly-Phe [extracellular_0] => ADP [cytosol_0] + Phosphate [cytosol_0] + H+ [cytosol_0] + Gly-Phe [cytosol_0]
   Genes: Peptostreptococcaceae_MAG_01__testmultiplegenomes.RAST.CDS.1817 or Peptostreptococcaceae_MAG_01__testmultiplegenomes.RAST.CDS.1785 or Peptostreptococcaceae_MAG_01__testmultiplegenomes.RAST.CDS.2247

30. L-carnitine outward transport (H+ antiport)
   H+ [extracellular_0] + Carnitine [extracellular_0] <=> H+ [cytosol_0] + Carnitine [cytosol_0]
   Genes: Peptostreptococcaceae_MAG_01__testmultiplegenomes.RAST.CDS.1738

31. Gly-Cys ABC transporters, EC 3.A.1.5.-
   H2O [cytosol_0] + ATP [cytosol_0] + Gly-Cys [extracellular_0] => ADP [cytosol_0] + Phosphate [cytosol_0] + H+ [cytosol_0] + Gly-Cys [cytosol_0]
   Genes: Peptostreptococcaceae_MAG_01__testmultiplegenomes.RAST.CDS.315 or Peptostreptococcaceae_MAG_01__testmultiplegenomes.RAST.CDS.1817 or Peptostreptococcaceae_MAG_01__testmultiplegenomes.RAST.CDS.1785 or Peptostreptococcaceae_MAG_01__testmultiplegenomes.RAST.CDS.2247

32. putrescine transport via ABC system, EC 3.6.3.31
   H2O [cytosol_0] + ATP [cytosol_0] + Putrescine [extracellular_0] => ADP [cytosol_0] + Phosphate [cytosol_0] + H+ [cytosol_0] + Putrescine [cytosol_0]
   Genes: Peptostreptococcaceae_MAG_01__testmultiplegenomes.RAST.CDS.653 or Peptostreptococcaceae_MAG_01__testmultiplegenomes.RAST.CDS.654

33. Transport of putrescine extracellular
   Putrescine [extracellular_0] + H+ [extracellular_0] <=> H+ [cytosol_0] + Putrescine [cytosol_0]
   Genes: unknown gene

34. oligopeptide transporting ATPase, EC 3.6.3.23, 3.A.1.5.-
   H2O [cytosol_0] + ATP [cytosol_0] + Gly-Gln [extracellular_0] => ADP [cytosol_0] + Phosphate [cytosol_0] + H+ [cytosol_0] + Gly-Gln [cytosol_0]
   Genes: Peptostreptococcaceae_MAG_01__testmultiplegenomes.RAST.CDS.1817 or Peptostreptococcaceae_MAG_01__testmultiplegenomes.RAST.CDS.1785 or Peptostreptococcaceae_MAG_01__testmultiplegenomes.RAST.CDS.2247

35. L arabinose transport via ABC system
   H2O [cytosol_0] + ATP [cytosol_0] + L-Arabinose [extracellular_0] => ADP [cytosol_0] + Phosphate [cytosol_0] + H+ [cytosol_0] + L-Arabinose [cytosol_0]
   Genes: Peptostreptococcaceae_MAG_01__testmultiplegenomes.RAST.CDS.690

36. Mg2 plus importing ATPase, EC 3.6.3.2, 7.2.2.m
   H2O [cytosol_0] + ATP [cytosol_0] + Mg [extracellular_0] => ADP [cytosol_0] + Phosphate [cytosol_0] + H+ [cytosol_0] + Mg [cytosol_0]
   Genes: unknown gene

37. iron (II) transport via diffusion (extracellular to periplasm)
   Fe2+ [cytosol_0] <=> Fe2+ [extracellular_0]
   Genes: Peptostreptococcaceae_MAG_01__testmultiplegenomes.RAST.CDS.652 or Peptostreptococcaceae_MAG_01__testmultiplegenomes.RAST.CDS.980 or Peptostreptococcaceae_MAG_01__testmultiplegenomes.RAST.CDS.2224 or Peptostreptococcaceae_MAG_01__testmultiplegenomes.RAST.CDS.333 or Peptostreptococcaceae_MAG_01__testmultiplegenomes.RAST.CDS.571

38. Maltose-ABC transport, EC 3.6.3.18, 3.6.3.19, 3.A.1.1.-
   H2O [cytosol_0] + ATP [cytosol_0] + Maltose [extracellular_0] => ADP [cytosol_0] + Phosphate [cytosol_0] + H+ [cytosol_0] + Maltose [cytosol_0]
   Genes: Peptostreptococcaceae_MAG_01__testmultiplegenomes.RAST.CDS.327 or Peptostreptococcaceae_MAG_01__testmultiplegenomes.RAST.CDS.690

39. Gly-Try ABC transporters, EC 3.A.1.5.-
   H2O [cytosol_0] + ATP [cytosol_0] + Gly-Tyr [extracellular_0] => ADP [cytosol_0] + Phosphate [cytosol_0] + H+ [cytosol_0] + Gly-Tyr [cytosol_0]
   Genes: Peptostreptococcaceae_MAG_01__testmultiplegenomes.RAST.CDS.1817 or Peptostreptococcaceae_MAG_01__testmultiplegenomes.RAST.CDS.1785 or Peptostreptococcaceae_MAG_01__testmultiplegenomes.RAST.CDS.2247

40. ATP phosphohydrolase ferric ion transporting, EC 3.6.3.30, 7.2.2.e
   H2O [cytosol_0] + ATP [cytosol_0] + fe3 [extracellular_0] => ADP [cytosol_0] + Phosphate [cytosol_0] + H+ [cytosol_0] + fe3 [cytosol_0]
   Genes: unknown gene

41. Glycine betaine transport via proton symport reversible, EC 2.A.1.6.-
   H+ [extracellular_0] + BET [extracellular_0] <=> H+ [cytosol_0] + BET [cytosol_0]
   Genes: Peptostreptococcaceae_MAG_01__testmultiplegenomes.RAST.CDS.1738 or (Peptostreptococcaceae_MAG_01__testmultiplegenomes.RAST.CDS.348 or Peptostreptococcaceae_MAG_01__testmultiplegenomes.RAST.CDS.577)

42. Mercury (Hg+2) ABC transporter (periplasm)
   H2O [cytosol_0] + ATP [cytosol_0] + Hg2+ [cytosol_0] => ADP [cytosol_0] + Phosphate [cytosol_0] + H+ [cytosol_0] + Hg2+ [extracellular_0]
   Genes: Peptostreptococcaceae_MAG_01__testmultiplegenomes.RAST.CDS.49 or Peptostreptococcaceae_MAG_01__testmultiplegenomes.RAST.CDS.1013 or Peptostreptococcaceae_MAG_01__testmultiplegenomes.RAST.CDS.282 or Peptostreptococcaceae_MAG_01__testmultiplegenomes.RAST.CDS.354 or Peptostreptococcaceae_MAG_01__testmultiplegenomes.RAST.CDS.43

43. oligopeptide transporting ATPase, EC 3.6.3.23, 3.A.1.5.-
   H2O [cytosol_0] + ATP [cytosol_0] + Ala-Leu [extracellular_0] => ADP [cytosol_0] + Phosphate [cytosol_0] + H+ [cytosol_0] + Ala-Leu [cytosol_0]
   Genes: Peptostreptococcaceae_MAG_01__testmultiplegenomes.RAST.CDS.1817 or Peptostreptococcaceae_MAG_01__testmultiplegenomes.RAST.CDS.1785 or Peptostreptococcaceae_MAG_01__testmultiplegenomes.RAST.CDS.2247

44. oligopeptide transporting ATPase, EC 3.6.3.23
   H2O [cytosol_0] + ATP [cytosol_0] + gly-asp-L [extracellular_0] => ADP [cytosol_0] + Phosphate [cytosol_0] + H+ [cytosol_0] + gly-asp-L [cytosol_0]
   Genes: Peptostreptococcaceae_MAG_01__testmultiplegenomes.RAST.CDS.1817 or Peptostreptococcaceae_MAG_01__testmultiplegenomes.RAST.CDS.1785 or Peptostreptococcaceae_MAG_01__testmultiplegenomes.RAST.CDS.2247

45. monosaccharide transporting ATPase, EC 3.6.3.17
   H2O [cytosol_0] + ATP [cytosol_0] + D-Ribose [extracellular_0] => ADP [cytosol_0] + Phosphate [cytosol_0] + H+ [cytosol_0] + D-Ribose [cytosol_0]
   Genes: Peptostreptococcaceae_MAG_01__testmultiplegenomes.RAST.CDS.226 or Peptostreptococcaceae_MAG_01__testmultiplegenomes.RAST.CDS.227

46. Dipeptide transport via ABC system (gly-pro-L), EC 3.A.1.5.-
   H2O [cytosol_0] + ATP [cytosol_0] + gly-pro-L [extracellular_0] => ADP [cytosol_0] + Phosphate [cytosol_0] + H+ [cytosol_0] + gly-pro-L [cytosol_0]
   Genes: Peptostreptococcaceae_MAG_01__testmultiplegenomes.RAST.CDS.1817 or Peptostreptococcaceae_MAG_01__testmultiplegenomes.RAST.CDS.1785 or Peptostreptococcaceae_MAG_01__testmultiplegenomes.RAST.CDS.2247

47. cytochrome-c oxidase (H+/e- = 2), EC 1.9.3.1
   0.5 O2 [cytosol_0] + 6 H+ [cytosol_0] + 2 Cytochrome c2+ [cytosol_0] => H2O [cytosol_0] + 4 H+ [extracellular_0] + 2 Cytochrome c3+ [cytosol_0]
   Genes: Peptostreptococcaceae_MAG_01__testmultiplegenomes.RAST.CDS.1338 and (Peptostreptococcaceae_MAG_01__testmultiplegenomes.RAST.CDS.1339 or Peptostreptococcaceae_MAG_01__testmultiplegenomes.RAST.CDS.1773)

48. Gly-Leu ABC transporters, EC 3.A.1.5.-
   H2O [cytosol_0] + ATP [cytosol_0] + Gly-Leu [extracellular_0] => ADP [cytosol_0] + Phosphate [cytosol_0] + H+ [cytosol_0] + Gly-Leu [cytosol_0]
   Genes: Peptostreptococcaceae_MAG_01__testmultiplegenomes.RAST.CDS.1817 or Peptostreptococcaceae_MAG_01__testmultiplegenomes.RAST.CDS.1785 or Peptostreptococcaceae_MAG_01__testmultiplegenomes.RAST.CDS.2247

49. Biotin ABC transporter
   H2O [cytosol_0] + ATP [cytosol_0] + BIOT [extracellular_0] => ADP [cytosol_0] + Phosphate [cytosol_0] + H+ [cytosol_0] + BIOT [cytosol_0]
   Genes: Peptostreptococcaceae_MAG_01__testmultiplegenomes.RAST.CDS.1006

50. Biotin uptake
   H+ [extracellular_0] + BIOT [extracellular_0] <=> BIOT [cytosol_0] + H+ [cytosol_0]
   Genes: unknown gene

51. Vitamin ABC transport
   H2O [cytosol_0] + ATP [cytosol_0] + Vitamin B12 [extracellular_0] => ADP [cytosol_0] + Phosphate [cytosol_0] + H+ [cytosol_0] + Vitamin B12 [cytosol_0]
   Genes: Peptostreptococcaceae_MAG_01__testmultiplegenomes.RAST.CDS.1402 or Peptostreptococcaceae_MAG_01__testmultiplegenomes.RAST.CDS.1405

52. Dipeptide transport via ABC system (gly-glu)
   H2O [cytosol_0] + ATP [cytosol_0] + gly-glu-L [extracellular_0] => ADP [cytosol_0] + Phosphate [cytosol_0] + H+ [cytosol_0] + gly-glu-L [cytosol_0]
   Genes: Peptostreptococcaceae_MAG_01__testmultiplegenomes.RAST.CDS.1817 or Peptostreptococcaceae_MAG_01__testmultiplegenomes.RAST.CDS.1785 or Peptostreptococcaceae_MAG_01__testmultiplegenomes.RAST.CDS.2247

53. oligopeptide transporting ATPase, EC 3.6.3.23, 3.A.1.5.-
   H2O [cytosol_0] + ATP [cytosol_0] + Ala-Gln [extracellular_0] => ADP [cytosol_0] + Phosphate [cytosol_0] + H+ [cytosol_0] + Ala-Gln [cytosol_0]
   Genes: Peptostreptococcaceae_MAG_01__testmultiplegenomes.RAST.CDS.1817 or Peptostreptococcaceae_MAG_01__testmultiplegenomes.RAST.CDS.1785 or Peptostreptococcaceae_MAG_01__testmultiplegenomes.RAST.CDS.2247

54. Dipeptide transport via ABC system (met-ala), EC 3.A.1.5.-
   H2O [cytosol_0] + ATP [cytosol_0] + met-L-ala-L [extracellular_0] => ADP [cytosol_0] + Phosphate [cytosol_0] + H+ [cytosol_0] + met-L-ala-L [cytosol_0]
   Genes: Peptostreptococcaceae_MAG_01__testmultiplegenomes.RAST.CDS.1817 or Peptostreptococcaceae_MAG_01__testmultiplegenomes.RAST.CDS.1785 or Peptostreptococcaceae_MAG_01__testmultiplegenomes.RAST.CDS.2247

55. Dipeptide transport via ABC system (gly-asn), EC 3.A.1.5.-
   H2O [cytosol_0] + ATP [cytosol_0] + gly-asn-L [extracellular_0] => ADP [cytosol_0] + Phosphate [cytosol_0] + H+ [cytosol_0] + gly-asn-L [cytosol_0]
   Genes: Peptostreptococcaceae_MAG_01__testmultiplegenomes.RAST.CDS.1817 or Peptostreptococcaceae_MAG_01__testmultiplegenomes.RAST.CDS.1785 or Peptostreptococcaceae_MAG_01__testmultiplegenomes.RAST.CDS.2247

56. Methanol diffusion
   Methanol [extracellular_0] <=> Methanol [cytosol_0]
   Genes: unknown gene

57. oligopeptide transporting ATPase, EC 3.6.3.23, 3.A.1.5.-
   H2O [cytosol_0] + ATP [cytosol_0] + Ala-His [extracellular_0] => ADP [cytosol_0] + Phosphate [cytosol_0] + H+ [cytosol_0] + Ala-His [cytosol_0]
   Genes: Peptostreptococcaceae_MAG_01__testmultiplegenomes.RAST.CDS.1817 or Peptostreptococcaceae_MAG_01__testmultiplegenomes.RAST.CDS.1785 or Peptostreptococcaceae_MAG_01__testmultiplegenomes.RAST.CDS.2247

58. D-Glucose-ABC transport, EC 7.5.2.-
   H2O [cytosol_0] + ATP [cytosol_0] + D-Glucose [extracellular_0] => ADP [cytosol_0] + Phosphate [cytosol_0] + D-Glucose [cytosol_0] + H+ [cytosol_0]
   Genes: Peptostreptococcaceae_MAG_01__testmultiplegenomes.RAST.CDS.690

59. Adenosylcobalamin transport via ABC system (periplasm), EC 3.6.3.33
   H2O [cytosol_0] + ATP [cytosol_0] + Calomide [extracellular_0] => ADP [cytosol_0] + Phosphate [cytosol_0] + H+ [cytosol_0] + Calomide [cytosol_0]
   Genes: Peptostreptococcaceae_MAG_01__testmultiplegenomes.RAST.CDS.1405 or Peptostreptococcaceae_MAG_01__testmultiplegenomes.RAST.CDS.1402

60. D-alanyl-D-alanine (DalaDala) transport via ABC system (periplasm), EC 3.6.3.23
   H2O [cytosol_0] + ATP [cytosol_0] + Ala-Ala [extracellular_0] => ADP [cytosol_0] + Phosphate [cytosol_0] + H+ [cytosol_0] + Ala-Ala [cytosol_0]
   Genes: Peptostreptococcaceae_MAG_01__testmultiplegenomes.RAST.CDS.2249

61. Chlorideproton antiport
   H+ [cytosol_0] + 2 Cl- [extracellular_0] <=> H+ [extracellular_0] + 2 Cl- [cytosol_0]
   Genes: Peptostreptococcaceae_MAG_01__testmultiplegenomes.RAST.CDS.1918

62. Nicotinate transport Plasma membrane
   Niacin [extracellular_0] <=> Niacin [cytosol_0]
   Genes: unknown gene

63. HISt2
   H+ [extracellular_0] + L-Histidine [extracellular_0] <=> H+ [cytosol_0] + L-Histidine [cytosol_0]
   Genes: unknown gene

64. L lysine transport out via proton antiport reversible
   H+ [extracellular_0] + L-Lysine [cytosol_0] <=> H+ [cytosol_0] + L-Lysine [extracellular_0]
   Genes: unknown gene

65. Branched chain amino acid:H+ symporter (Isoleucine)
   L-Isoleucine [extracellular_0] + H+ [extracellular_0] <=> H+ [cytosol_0] + L-Isoleucine [cytosol_0]
   Genes: unknown gene

66. L-tryptophan transport in via proton symport, EC 2.A.3.1.-
   H+ [extracellular_0] + L-Tryptophan [extracellular_0] <=> L-Tryptophan [cytosol_0] + H+ [cytosol_0]
   Genes: unknown gene

67. glycine transport in/out via proton symport, EC 2.A.3.1.-
   H+ [extracellular_0] + Glycine [extracellular_0] <=> Glycine [cytosol_0] + H+ [cytosol_0]
   Genes: unknown gene

68. TYRt6, EC 2.A.3.1.-
   H+ [extracellular_0] + L-Tyrosine [extracellular_0] <=> L-Tyrosine [cytosol_0] + H+ [cytosol_0]
   Genes: unknown gene

69. L-methionine reversible transport via proton symport
   H+ [extracellular_0] + L-Methionine [extracellular_0] <=> L-Methionine [cytosol_0] + H+ [cytosol_0]
   Genes: unknown gene

70. L-alanine transport in via proton symport
   H+ [extracellular_0] + L-Alanine [extracellular_0] <=> L-Alanine [cytosol_0] + H+ [cytosol_0]
   Genes: unknown gene

71. Pantothenate reversible transport via proton symport
   H+ [extracellular_0] + PAN [extracellular_0] <=> PAN [cytosol_0] + H+ [cytosol_0]
   Genes: unknown gene

72. SERt2, EC 2.A.42.-.-
   H+ [extracellular_0] + L-Serine [extracellular_0] <=> L-Serine [cytosol_0] + H+ [cytosol_0]
   Genes: unknown gene

73. THRt2
   L-Threonine [extracellular_0] + H+ [extracellular_0] <=> L-Threonine [cytosol_0] + H+ [cytosol_0]
   Genes: unknown gene

74. Heme transport via ABC system
   Heme [extracellular_0] + ATP [cytosol_0] + H2O [cytosol_0] <=> H+ [cytosol_0] + ADP [cytosol_0] + Phosphate [cytosol_0] + Heme [cytosol_0]
   Genes: unknown gene

75. L-asparagine transport in via proton symport
   L-Asparagine [extracellular_0] + H+ [extracellular_0] <=> H+ [cytosol_0] + L-Asparagine [cytosol_0]
   Genes: unknown gene

76. folate transport via proton simport
   Folate [extracellular_0] + H+ [extracellular_0] <=> H+ [cytosol_0] + Folate [cytosol_0]
   Genes: unknown gene

77. Pyridoxal transport
   Pyridoxal [extracellular_0] <=> Pyridoxal [cytosol_0]
   Genes: unknown gene

78. Thiamine transporter
   H+ [extracellular_0] + Thiamin [extracellular_0] <=> H+ [cytosol_0] + Thiamin [cytosol_0]
   Genes: unknown gene

79. riboflavin transport in via proton symport
   H+ [extracellular_0] + Riboflavin [extracellular_0] <=> H+ [cytosol_0] + Riboflavin [cytosol_0]
   Genes: unknown gene

80. PHEt6, EC 2.A.3.1.-
   L-Phenylalanine [extracellular_0] + H+ [extracellular_0] <=> H+ [cytosol_0] + L-Phenylalanine [cytosol_0]
   Genes: unknown gene

81. Branched chain amino acid:H+ symporter (Leucine)
   H+ [extracellular_0] + L-Leucine [extracellular_0] <=> H+ [cytosol_0] + L-Leucine [cytosol_0]
   Genes: unknown gene

82. ARGt2
   H+ [extracellular_0] + L-Arginine [extracellular_0] <=> L-Arginine [cytosol_0] + H+ [cytosol_0]
   Genes: unknown gene

83. GLUt2
   L-Glutamate [extracellular_0] + H+ [extracellular_0] <=> H+ [cytosol_0] + L-Glutamate [cytosol_0]
   Genes: unknown gene

84. L-valine transport in via proton symport
   L-Valine [extracellular_0] + H+ [extracellular_0] <=> L-Valine [cytosol_0] + H+ [cytosol_0]
   Genes: unknown gene

85. L-cysteine reversible transport via proton symport
   L-Cysteine [extracellular_0] + H+ [extracellular_0] <=> L-Cysteine [cytosol_0] + H+ [cytosol_0]
   Genes: unknown gene

86. S adenosylmethionine permease SAM3
   H+ [extracellular_0] + S-Adenosyl-L-methionine [extracellular_0] <=> S-Adenosyl-L-methionine [cytosol_0] + H+ [cytosol_0]
   Genes: unknown gene

87. Aspartate-H+ symport
   L-Aspartate [extracellular_0] + H+ [extracellular_0] <=> H+ [cytosol_0] + L-Aspartate [cytosol_0]
   Genes: unknown gene

88. L-glutamine reversible transport via proton symport
   H+ [extracellular_0] + L-Glutamine [extracellular_0] <=> L-Glutamine [cytosol_0] + H+ [cytosol_0]
   Genes: unknown gene

89. Dinucleoside transport (dGTP)
   dGTP [extracellular_0] => dGTP [cytosol_0]
   Genes: unknown gene

90. cobalt (Co+2) transport out via proton antiport (periplasm)
   H+ [cytosol_0] + Co2+ [extracellular_0] => Co2+ [cytosol_0] + H+ [extracellular_0]
   Genes: unknown gene

91. Fatty acid (dodecanoate) transport via facilitated irreversible diffusion (extracellular to periplasm)
   ddca [extracellular_0] => ddca [cytosol_0]
   Genes: unknown gene

92. 1,2 diacylglycerol transport via flipping (periplasm to cytoplasm, n-C18:0)
   1,2-Diacyl-sn-glycerol dioctadecanoyl [extracellular_0] => 1,2-Diacyl-sn-glycerol dioctadecanoyl [cytosol_0]
   Genes: unknown gene

93. NADP transporter
   NADP [extracellular_0] => NADP [cytosol_0]
   Genes: unknown gene

94. Dinucleoside transport (dATP)
   dATP [extracellular_0] => dATP [cytosol_0]
   Genes: unknown gene

95. AMP transport in/out via proton symport
   H+ [extracellular_0] + AMP [extracellular_0] => AMP [cytosol_0] + H+ [cytosol_0]
   Genes: unknown gene

96. Tetradecanoate transport via proton symport
   H+ [extracellular_0] + Myristic acid [extracellular_0] => Myristic acid [cytosol_0] + H+ [cytosol_0]
   Genes: unknown gene

97. GMP transport via proton symport
   GMP [extracellular_0] + H+ [extracellular_0] => H+ [cytosol_0] + GMP [cytosol_0]
   Genes: unknown gene

98. 4-Hydroxybenzoate transport via proton symport
   4-Hydroxybenzoate [extracellular_0] + H+ [extracellular_0] => 4-Hydroxybenzoate [cytosol_0] + H+ [cytosol_0]
   Genes: unknown gene

99. L-arabinose transport via ABC system
   D-Arabinose [extracellular_0] + H2O [cytosol_0] + ATP [cytosol_0] => D-Arabinose [cytosol_0] + ADP [cytosol_0] + H+ [cytosol_0] + Phosphate [cytosol_0]
   Genes: unknown gene

100. manganese transport in via proton symport, EC 2.A.55.-.-
   Mn2+ [extracellular_0] + H+ [extracellular_0] => H+ [cytosol_0] + Mn2+ [cytosol_0]
   Genes: unknown gene

101. CoA transporter
   CoA [extracellular_0] => CoA [cytosol_0]
   Genes: unknown gene

102. NADH dehydrogenase (demethylmenaquinone-8 & 2.8 protons), EC 1.6.5.3
   2.8 H+ [extracellular_0] + NAD [cytosol_0] + 2-Demethylmenaquinol 8 [cytosol_0] => NADH [cytosol_0] + 3.8 H+ [cytosol_0] + 2-Demethylmenaquinone 8 [cytosol_0]
   Genes: unknown gene

103. calcium transport in/out via proton antiporter, EC 2.A.19.-.-
   H+ [cytosol_0] + Ca2+ [extracellular_0] => Ca2+ [cytosol_0] + H+ [extracellular_0]
   Genes: unknown gene

104. chorismate transport in/out via proton symport
   Chorismate [extracellular_0] + H+ [extracellular_0] => Chorismate [cytosol_0] + H+ [cytosol_0]
   Genes: unknown gene

105. Copper transporting ATPase, EC 3.6.3.-, 3.6.3.4, 3.A.3.-.-
   H2O [cytosol_0] + ATP [cytosol_0] + Cu2+ [cytosol_0] => ADP [cytosol_0] + Phosphate [cytosol_0] + Cu2+ [extracellular_0] + H+ [cytosol_0]
   Genes: Peptostreptococcaceae_MAG_01__testmultiplegenomes.RAST.CDS.43 or Peptostreptococcaceae_MAG_01__testmultiplegenomes.RAST.CDS.1013 or Peptostreptococcaceae_MAG_01__testmultiplegenomes.RAST.CDS.282 or Peptostreptococcaceae_MAG_01__testmultiplegenomes.RAST.CDS.354 or Peptostreptococcaceae_MAG_01__testmultiplegenomes.RAST.CDS.49

106. Copper transport via ABC system
   H2O [cytosol_0] + ATP [cytosol_0] + Cu2+ [extracellular_0] => ADP [cytosol_0] + Phosphate [cytosol_0] + Cu2+ [cytosol_0] + H+ [cytosol_0]
   Genes: Peptostreptococcaceae_MAG_01__testmultiplegenomes.RAST.CDS.282 or Peptostreptococcaceae_MAG_01__testmultiplegenomes.RAST.CDS.354 or Peptostreptococcaceae_MAG_01__testmultiplegenomes.RAST.CDS.1013 or Peptostreptococcaceae_MAG_01__testmultiplegenomes.RAST.CDS.43 or Peptostreptococcaceae_MAG_01__testmultiplegenomes.RAST.CDS.49

107. Na plus Proline L symporter
   L-Proline [extracellular_0] + Na+ [extracellular_0] <=> L-Proline [cytosol_0] + Na+ [cytosol_0]
   Genes: Peptostreptococcaceae_MAG_01__testmultiplegenomes.RAST.CDS.268

108. L-proline transport in via proton symport
   H+ [cytosol_0] + L-Proline [cytosol_0] => L-Proline [extracellular_0] + H+ [extracellular_0]
   Genes: unknown gene

109. spermidine transport via ABC system, EC 3.6.3.31
   H2O [cytosol_0] + ATP [cytosol_0] + Spermidine [extracellular_0] => ADP [cytosol_0] + Phosphate [cytosol_0] + H+ [cytosol_0] + Spermidine [cytosol_0]
   Genes: Peptostreptococcaceae_MAG_01__testmultiplegenomes.RAST.CDS.653 or Peptostreptococcaceae_MAG_01__testmultiplegenomes.RAST.CDS.654

110. spermidine transport in via proton antiport
   H+ [extracellular_0] + Spermidine [cytosol_0] <=> Spermidine [extracellular_0] + H+ [cytosol_0]
   Genes: unknown gene

Genes: Peptostreptococcaceae_MAG_01__testmultiplegenomes.RAST.CDS.1352, Peptostreptococcaceae_MAG_01__testmultiplegenomes.RAST.CDS.312, Peptostreptococcaceae_MAG_01__testmultiplegenomes.RAST.CDS.667, Peptostreptococcaceae_MAG_01__testmultiplegenomes.RAST.CDS.676, Peptostreptococcaceae_MAG_01__testmultiplegenomes.RAST.CDS.135, Peptostreptococcaceae_MAG_01__testmultiplegenomes.RAST.CDS.43, Peptostreptococcaceae_MAG_01__testmultiplegenomes.RAST.CDS.1013, Peptostreptococcaceae_MAG_01__testmultiplegenomes.RAST.CDS.282, Peptostreptococcaceae_MAG_01__testmultiplegenomes.RAST.CDS.354, Peptostreptococcaceae_MAG_01__testmultiplegenomes.RAST.CDS.49, Peptostreptococcaceae_MAG_01__testmultiplegenomes.RAST.CDS.665, Peptostreptococcaceae_MAG_01__testmultiplegenomes.RAST.CDS.2030, Peptostreptococcaceae_MAG_01__testmultiplegenomes.RAST.CDS.142, Peptostreptococcaceae_MAG_01__testmultiplegenomes.RAST.CDS.627, Peptostreptococcaceae_MAG_01__testmultiplegenomes.RAST.CDS.1993, Peptostreptococcaceae_MAG_01__testmultiplegenomes.RAST.CDS.1505, Peptostreptococcaceae_MAG_01__testmultiplegenomes.RAST.CDS.1663, Peptostreptococcaceae_MAG_01__testmultiplegenomes.RAST.CDS.1009, Peptostreptococcaceae_MAG_01__testmultiplegenomes.RAST.CDS.1010, Peptostreptococcaceae_MAG_01__testmultiplegenomes.RAST.CDS.2245, Peptostreptococcaceae_MAG_01__testmultiplegenomes.RAST.CDS.704, Peptostreptococcaceae_MAG_01__testmultiplegenomes.RAST.CDS.391, Peptostreptococcaceae_MAG_01__testmultiplegenomes.RAST.CDS.1026, Peptostreptococcaceae_MAG_01__testmultiplegenomes.RAST.CDS.1493, Peptostreptococcaceae_MAG_01__testmultiplegenomes.RAST.CDS.348, Peptostreptococcaceae_MAG_01__testmultiplegenomes.RAST.CDS.577, Peptostreptococcaceae_MAG_01__testmultiplegenomes.RAST.CDS.1817, Peptostreptococcaceae_MAG_01__testmultiplegenomes.RAST.CDS.1785, Peptostreptococcaceae_MAG_01__testmultiplegenomes.RAST.CDS.2247, Peptostreptococcaceae_MAG_01__testmultiplegenomes.RAST.CDS.268, Peptostreptococcaceae_MAG_01__testmultiplegenomes.RAST.CDS.1402, Peptostreptococcaceae_MAG_01__testmultiplegenomes.RAST.CDS.1405, Peptostreptococcaceae_MAG_01__testmultiplegenomes.RAST.CDS.2249, Peptostreptococcaceae_MAG_01__testmultiplegenomes.RAST.CDS.2251, Peptostreptococcaceae_MAG_01__testmultiplegenomes.RAST.CDS.722, Peptostreptococcaceae_MAG_01__testmultiplegenomes.RAST.CDS.721, Peptostreptococcaceae_MAG_01__testmultiplegenomes.RAST.CDS.1780, Peptostreptococcaceae_MAG_01__testmultiplegenomes.RAST.CDS.1778, Peptostreptococcaceae_MAG_01__testmultiplegenomes.RAST.CDS.1779, Peptostreptococcaceae_MAG_01__testmultiplegenomes.RAST.CDS.415, Peptostreptococcaceae_MAG_01__testmultiplegenomes.RAST.CDS.552, Peptostreptococcaceae_MAG_01__testmultiplegenomes.RAST.CDS.550, Peptostreptococcaceae_MAG_01__testmultiplegenomes.RAST.CDS.170, Peptostreptococcaceae_MAG_01__testmultiplegenomes.RAST.CDS.653, Peptostreptococcaceae_MAG_01__testmultiplegenomes.RAST.CDS.654, Peptostreptococcaceae_MAG_01__testmultiplegenomes.RAST.CDS.1738, Peptostreptococcaceae_MAG_01__testmultiplegenomes.RAST.CDS.315, Peptostreptococcaceae_MAG_01__testmultiplegenomes.RAST.CDS.690, Peptostreptococcaceae_MAG_01__testmultiplegenomes.RAST.CDS.833, Peptostreptococcaceae_MAG_01__testmultiplegenomes.RAST.CDS.1829, Peptostreptococcaceae_MAG_01__testmultiplegenomes.RAST.CDS.1828, Peptostreptococcaceae_MAG_01__testmultiplegenomes.RAST.CDS.652, Peptostreptococcaceae_MAG_01__testmultiplegenomes.RAST.CDS.980, Peptostreptococcaceae_MAG_01__testmultiplegenomes.RAST.CDS.2224, Peptostreptococcaceae_MAG_01__testmultiplegenomes.RAST.CDS.333, Peptostreptococcaceae_MAG_01__testmultiplegenomes.RAST.CDS.571, Peptostreptococcaceae_MAG_01__testmultiplegenomes.RAST.CDS.327, Peptostreptococcaceae_MAG_01__testmultiplegenomes.RAST.CDS.226, Peptostreptococcaceae_MAG_01__testmultiplegenomes.RAST.CDS.227, Peptostreptococcaceae_MAG_01__testmultiplegenomes.RAST.CDS.1338, Peptostreptococcaceae_MAG_01__testmultiplegenomes.RAST.CDS.1339, Peptostreptococcaceae_MAG_01__testmultiplegenomes.RAST.CDS.1773, Peptostreptococcaceae_MAG_01__testmultiplegenomes.RAST.CDS.1006, Peptostreptococcaceae_MAG_01__testmultiplegenomes.RAST.CDS.1918